Model Exported from COBRA Toolbox (emilpaulitz/PCM): Alanine, aspartate and glutamate metabolism
Organism: an organism or community that the file does not name
22 reactions and 63 genes.

1. N6-(1,2-dicarboxyethyl)AMP AMP-lyase (fumarate-forming), EC 4.3.2.2
   adenylo-succinate -> Adenosine 5-monophosphate + Fumarate  (chloroplast)

2. 2-(Nomega-L-arginino)succinate arginine-lyase (fumarate-forming), EC 4.3.2.1
   N-(L-Arginino)succinate <-> L-Arginine + 2 H+, proton + Fumarate  (chloroplast)
   Genes: LOC113349722

3. L-glutamate:NAD+ oxidoreductase (transaminating), EC 1.4.1.14
   NADH + alpha-Ketoglutarate, 2-Oxoglutarate + Glutamine + H+, proton -> NAD+ + 2 Glutamate  (chloroplast)
   Genes: lcl_NC_039360.1_prot_XP_026457841.1_5916 or lcl_NC_039364.1_prot_XP_026403919.1_5080

4. L-alanine:2-oxoglutarate aminotransferase, EC 2.6.1.2
   alpha-Ketoglutarate, 2-Oxoglutarate + L-Alanine <-> Pyruvate + Glutamate  (chloroplast)
   Genes: lcl_NC_039358.1_prot_XP_026391928.1_1939 or lcl_NC_039363.1_prot_XP_026393471.1_3457 or lcl_NC_039367.1_prot_XP_026422391.1_2557

5. Asp aminotransferase, EC 2.6.1.12
   Oxaloacetate + L-Alanine <-> Pyruvate + Aspartate  (chloroplast)
   Genes: lcl_NC_039359.1_prot_XP_026447767.1_2975 or lcl_NC_039359.1_prot_XP_026448793.1_4451 or lcl_NC_039360.1_prot_XP_026454710.1_1541 or lcl_NC_039360.1_prot_XP_026454711.1_1542 or lcl_NC_039362.1_prot_XP_026387514.1_3215 or lcl_NC_039362.1_prot_XP_026387515.1_3216 or lcl_NC_039365.1_prot_XP_026408792.1_5104

6. L-Aspartate:2-oxoglutarate aminotransferase, EC 2.6.1.1
   alpha-Ketoglutarate, 2-Oxoglutarate + Aspartate <-> Glutamate + Oxaloacetate  (chloroplast)
   Genes: LOC113282685 or LOC113355938 or lcl_NC_039360.1_prot_XP_026454710.1_1541 or lcl_NC_039360.1_prot_XP_026454711.1_1542 or lcl_NC_039362.1_prot_XP_026387514.1_3215 or lcl_NC_039362.1_prot_XP_026387515.1_3216

7. 5-phosphoribosylamine:diphosphate phospho-alpha-D-ribosyltransferase (glutamate-amidating), EC 2.4.2.14
   Diphosphate, Pyrophosphate + Glutamate + 5-phospho-beta-D-ribosylaminium <-> H2O, water + Glutamine + 5-Phosphoribosyl 1-pyrophosphate  (chloroplast)
   Genes: LOC113283092 or LOC113297408 or LOC113299801 or LOC113301994 or LOC113303712 or LOC113319416 or lcl_NC_039364.1_prot_XP_026401644.1_2148 or lcl_NC_039365.1_prot_XP_026406604.1_2706

8. L-glutamine amidohydrolase, EC 1.4.7.1, 2.6.1.85, 6.3.4.2, 6.3.5.5
   H2O, water + Glutamine -> Ammonia + Glutamate  (chloroplast)
   Genes: LOC113284020 or LOC113299164 or LOC113299348 or LOC113309085 or LOC113315818 or LOC113358466 or LOC113358614 or lcl_NC_039360.1_prot_XP_026457841.1_5916 or lcl_NC_039364.1_prot_XP_026403919.1_5080 or lcl_NC_039366.1_prot_XP_026413298.1_3337 or lcl_NC_039368.1_prot_XP_026424622.1_1119

9. L-glutamate:NAD+ oxidoreductase (deaminating), EC 1.4.1.14, 1.4.1.2, 1.4.1.3
   H2O, water + NAD+ + Glutamate <-> NADH + Ammonia + alpha-Ketoglutarate, 2-Oxoglutarate + H+, proton  (chloroplast)
   Genes: lcl_NC_039360.1_prot_XP_026457841.1_5916 or lcl_NC_039364.1_prot_XP_026403919.1_5080
   Note: Imported from aragem model, gpr from Uniprot

10. L-glutamate:NADP+ oxidoreductase (transaminating), EC 1.4.1.13
   NADPH + alpha-Ketoglutarate, 2-Oxoglutarate + Glutamine + H+, proton -> NADP+ + 2 Glutamate  (chloroplast)
   Genes: lcl_NC_039360.1_prot_XP_026457841.1_5916 or lcl_NC_039364.1_prot_XP_026403919.1_5080

11. L-glutamine:D-fructose-6-phosphate isomerase (deaminating);, EC 2.6.1.16
   Glutamine + D-Fructose 6-phosphate <-> Glutamate + H+, proton + D-Glucosamine 6-phosphate  (chloroplast)
   Genes: Potri.019G054500
   Note: Evidence and GPR from Uniprot or BRENDA

12. 4-aminobutanoate:2-oxoglutarate aminotransferase, EC 2.6.1.19
   alpha-Ketoglutarate, 2-Oxoglutarate + H+, proton + 4-Aminobutanoate <-> Glutamate + Succinate semialdehyde  (chloroplast)
   Genes: Potri.016G018500 or Potri.006G020900
   Note: Evidence and GPR from Uniprot or BRENDA

13. L-glutamate 1-carboxy-lyase (4-aminobutanoate-forming), EC 4.1.1.15
   Glutamate + H+, proton -> CO2, carbon dioxide + 4-Aminobutanoate  (chloroplast)
   Genes: Potri.T059300 or Potri.010G100500 or Potri.T059200 or Potri.008G141100 or Potri.004G075300 or Potri.004G075200 or Potri.012G039000
   Note: Evidence and GPR from Uniprot or BRENDA

14. carbon-dioxide:ammonia ligase (ADP-forming,carbamate-phosphorylating), EC 6.3.4.16
   H2O, water + 2 Adenosine 5-triphosphate + CO2, carbon dioxide + Ammonia -> 2 Adenosine 5-diphosphate + Orthophosphate + 3 H+, proton + Carbamoyl phosphate  (chloroplast)
   Genes: lcl_NC_039365.1_prot_XP_026409261.1_682
   Note: Imported from aragem model, gpr from Uniprot

15. aspartate racemase, EC 5.1.1.13
   Aspartate + H+, proton -> D-Aspartate  (chloroplast)
   Genes: Potri.003G061800
   Note: Evidence and GPR from Uniprot or BRENDA

16. carbamoyl-phosphate:L-aspartate carbamoyltransferase, EC 2.1.3.2
   Aspartate + Carbamoyl phosphate -> Orthophosphate + H+, proton + N-Carbamoyl-L-aspartate  (chloroplast)
   Genes: LOC113282852 or LOC113296622 or lcl_NC_039364.1_prot_XP_026400713.1_938

17. succinate-semialdehyde:NAD+ oxidoreductase, EC 1.2.1.16, 1.2.1.24
   H2O, water + NAD+ + Succinate semialdehyde -> NADH + H+, proton + Succinate  (chloroplast)
   Genes: Potri.016G102000 or Potri.010G174000 or Potri.008G081900
   Note: Evidence and GPR from Uniprot or BRENDA

18. L-aspartate:L-glutamine amido-ligase (AMP-forming), EC 6.3.5.4
   H2O, water + Adenosine 5-triphosphate + Aspartate + Glutamine -> Diphosphate, Pyrophosphate + Adenosine 5-monophosphate + Glutamate + H+, proton + L-Asparagine  (chloroplast)

19. L-asparagine amidohydrolase, EC 3.5.1.1, 3.5.1.38, 3.5.5.4
   H2O, water + L-Asparagine -> Ammonia + Aspartate  (chloroplast)
   Genes: Potri.004G199600 or Potri.006G207700 or Potri.009G161001 or Potri.016G074200 or Potri.002G122900 or Potri.014G080600 or Potri.012G063400 or Potri.014G022900
   Note: Evidence and GPR from Uniprot or BRENDA

20. L-Citrulline:L-aspartate ligase (AMP-forming), EC 6.3.4.5
   Adenosine 5-triphosphate + Aspartate + L-Citrulline -> Diphosphate, Pyrophosphate + Adenosine 5-monophosphate + N-(L-Arginino)succinate  (chloroplast)
   Genes: LOC113275050 or LOC113304656 or lcl_NC_039361.1_prot_XP_026380268.1_1134 or lcl_NC_039365.1_prot_XP_026409582.1_1098

21. 2-oxoglutaramate amidohydrolase, EC 3.5.1.111, 3.5.1.3
   H2O, water + 2-Oxoglutaramate -> Ammonia + alpha-Ketoglutarate, 2-Oxoglutarate + H+, proton  (chloroplast)
   Genes: lcl_NC_039359.1_prot_XP_026447051.1_1631
   Note: Imported from aragem model, gpr from Uniprot

22. 2-oxosuccinamate amidohydrolase, EC 3.5.1.3
   H2O, water + 2-Oxosuccinamate -> Ammonia + Oxaloacetate + H+, proton  (chloroplast)
   Genes: lcl_NC_039359.1_prot_XP_026447051.1_1631
   Note: Imported from aragem model, gpr from Uniprot

Genes: lcl_NC_039360.1_prot_XP_026457841.1_5916, lcl_NC_039364.1_prot_XP_026403919.1_5080, LOC113284020, LOC113299164, LOC113299348, LOC113309085, LOC113315818, LOC113358466, LOC113358614, lcl_NC_039366.1_prot_XP_026413298.1_3337, lcl_NC_039368.1_prot_XP_026424622.1_1119, lcl_NC_039358.1_prot_XP_026391928.1_1939, lcl_NC_039363.1_prot_XP_026393471.1_3457, lcl_NC_039367.1_prot_XP_026422391.1_2557, LOC113282685, LOC113355938, lcl_NC_039360.1_prot_XP_026454710.1_1541, lcl_NC_039360.1_prot_XP_026454711.1_1542, lcl_NC_039362.1_prot_XP_026387514.1_3215, lcl_NC_039362.1_prot_XP_026387515.1_3216, LOC113283092, LOC113297408, LOC113299801, LOC113301994, LOC113303712, LOC113319416, lcl_NC_039364.1_prot_XP_026401644.1_2148, lcl_NC_039365.1_prot_XP_026406604.1_2706, LOC113349722, LOC113282852, LOC113296622, lcl_NC_039364.1_prot_XP_026400713.1_938, LOC113275050, LOC113304656, lcl_NC_039361.1_prot_XP_026380268.1_1134, lcl_NC_039365.1_prot_XP_026409582.1_1098, lcl_NC_039359.1_prot_XP_026447767.1_2975, lcl_NC_039359.1_prot_XP_026448793.1_4451, lcl_NC_039365.1_prot_XP_026408792.1_5104, lcl_NC_039365.1_prot_XP_026409261.1_682, lcl_NC_039359.1_prot_XP_026447051.1_1631, Potri.003G061800, Potri.004G199600, Potri.006G207700, Potri.009G161001, Potri.016G074200, Potri.002G122900, Potri.014G080600, Potri.012G063400, Potri.014G022900, Potri.016G102000, Potri.010G174000, Potri.008G081900, Potri.019G054500, Potri.016G018500, Potri.006G020900, Potri.T059300, Potri.010G100500, Potri.T059200, Potri.008G141100, Potri.004G075300, Potri.004G075200, Potri.012G039000